Lysine biosynthesis - Enterococcus faecalis 7L76
KEGG pathway ene00300
Organism: Enterococcus faecalis 7L76 (Prokaryotes > Bacteria > Bacilli > Enterococcus)
Genes are placed on KEGG's reference pathway by orthology. The organism may not use every step.
Class: Metabolism > Amino acid metabolism

Lysine biosynthesis, acetyl-DAP pathway, aspartate => lysine (module M00525, partly present)
(1) L-Aspartate => 4-Phospho-L-aspartate. Reaction R00480. No gene is listed for this step.
(2) 4-Phospho-L-aspartate => L-Aspartate 4-semialdehyde. L-Aspartate 4-semialdehyde + Orthophosphate + NADP+ <=> 4-Phospho-L-aspartate + NADPH + H+ (R02291, EC 1.2.1.11). Catalysed by aspartate-semialdehyde dehydrogenase: ENT_06080.
(3) L-Aspartate 4-semialdehyde => (2S,4S)-4-Hydroxy-2,3,4,5-tetrahydrodipicolinate. L-Aspartate 4-semialdehyde + Pyruvate <=> (2S,4S)-4-Hydroxy-2,3,4,5-tetrahydrodipicolinate + H2O (R10147, EC 4.3.3.7). Catalysed by 4-hydroxy-tetrahydrodipicolinate synthase: ENT_06090.
(4) (2S,4S)-4-Hydroxy-2,3,4,5-tetrahydrodipicolinate => 2,3,4,5-Tetrahydrodipicolinate. 2,3,4,5-Tetrahydrodipicolinate + NAD+ + H2O <=> (2S,4S)-4-Hydroxy-2,3,4,5-tetrahydrodipicolinate + NADH + H+ (R04198, EC 1.17.1.8). Catalysed by 4-hydroxy-tetrahydrodipicolinate reductase: ENT_09470. Alternatively: 2,3,4,5-Tetrahydrodipicolinate + NADP+ + H2O <=> (2S,4S)-4-Hydroxy-2,3,4,5-tetrahydrodipicolinate + NADPH + H+ (R04199, EC 1.17.1.8). Catalysed by 4-hydroxy-tetrahydrodipicolinate reductase: ENT_09470.
(5) 2,3,4,5-Tetrahydrodipicolinate => N-Acetyl-L-2-amino-6-oxopimelate. Reaction R04364. No gene is listed for this step.
(6) N-Acetyl-L-2-amino-6-oxopimelate => N6-Acetyl-LL-2,6-diaminoheptanedioate. N6-Acetyl-LL-2,6-diaminoheptanedioate + 2-Oxoglutarate <=> N-Acetyl-L-2-amino-6-oxopimelate + L-Glutamate (R04467, EC 2.6.1.-). Catalysed by aminotransferase: ENT_11130.
(7) N6-Acetyl-LL-2,6-diaminoheptanedioate <=> LL-2,6-Diaminoheptanedioate. N6-Acetyl-LL-2,6-diaminoheptanedioate + H2O <=> Acetate + LL-2,6-Diaminoheptanedioate (R02733, EC 3.5.1.47). Catalysed by N-acetyldiaminopimelate deacetylase: ENT_05580.
(8) LL-2,6-Diaminoheptanedioate <=> meso-2,6-Diaminoheptanedioate (R02735, EC 5.1.1.7). Catalysed by diaminopimelate epimerase: ENT_25260.
(9) meso-2,6-Diaminoheptanedioate => L-Lysine. meso-2,6-Diaminoheptanedioate <=> L-Lysine + CO2 (R00451, EC 4.1.1.20). Catalysed by diaminopimelate decarboxylase: ENT_08900.

Further reactions
N-Succinyl-LL-2,6-diaminoheptanedioate => LL-2,6-Diaminoheptanedioate. N-Succinyl-LL-2,6-diaminoheptanedioate + H2O <=> Succinate + LL-2,6-Diaminoheptanedioate (R02734, EC 3.5.1.18). Catalysed by succinyl-diaminopimelate desuccinylase: ENT_29300.
UDP-N-acetylmuramoyl-L-alanyl-gamma-D-glutamyl-meso-2,6-diaminopimelate => UDP-N-acetylmuramoyl-L-alanyl-D-glutamyl-6-carboxy-L-lysyl-D-alanyl-D-alanine. ATP + UDP-N-acetylmuramoyl-L-alanyl-gamma-D-glutamyl-meso-2,6-diaminopimelate + D-Alanyl-D-alanine <=> ADP + Orthophosphate + UDP-N-acetylmuramoyl-L-alanyl-D-glutamyl-6-carboxy-L-lysyl-D-alanyl-D-alanine (R04617, EC 6.3.2.10). Catalysed by UDP-N-acetylmuramoyl-tripeptide--D-alanyl-D-alanine ligase: ENT_22470.
L-Homoserine <=> L-Aspartate 4-semialdehyde. L-Homoserine + NAD+ <=> L-Aspartate 4-semialdehyde + NADH + H+ (R01773, EC 1.1.1.3). Catalysed by homoserine dehydrogenase: ENT_16330.
L-Homoserine <=> L-Aspartate 4-semialdehyde. L-Homoserine + NADP+ <=> L-Aspartate 4-semialdehyde + NADPH + H+ (R01775, EC 1.1.1.3). Catalysed by homoserine dehydrogenase: ENT_16330.
